Nitrogen cycle - Devosia neptuniae
KEGG pathway dnp01310
Organism: Devosia neptuniae (Prokaryotes > Bacteria > Alphaproteobacteria > Devosia)
The steps and any description are KEGG's general ones. This genome's genes are matched to them by orthology.
Class: Pathway map

Assimilatory nitrate reduction, nitrate => ammonia (module M00531, complete in this genome)
(1) Nitrate => Nitrite. Nitrite + Acceptor + H2O <=> Nitrate + Reduced acceptor (R00798, EC 1.7.99.-). Catalysed by assimilatory nitrate reductase catalytic subunit: N8A98_05615.
(2) Nitrite => Ammonia. Ammonia + 3 NAD+ + 2 H2O <=> Nitrite + 3 NADH + 3 H+ (R00787, EC 1.7.1.4). Catalysed by nitrite reductase [NAD(P)H] small subunit: nirD (N8A98_05620); nitrite reductase [NAD(P)H] large subunit: nirB (N8A98_05625). Alternatively: Ammonia + 3 NADP+ + 2 H2O <=> Nitrite + 3 NADPH + 3 H+ (R00789, EC 1.7.1.4). Catalysed by nitrite reductase [NAD(P)H] small subunit: nirD; nitrite reductase [NAD(P)H] large subunit: nirB.

Modules complete in this genome
- Assimilatory nitrate reduction, nitrate => ammonia (M00531)
